A KEGG organism pathway
Organism: Zymomonas mobilis subsp. mobilis ATCC 29191 (Prokaryotes > Bacteria > Alphaproteobacteria > Zymomonas)
Projected from a reference pathway through KEGG orthologs, so not all of it need apply to this organism.

Reactions:
- 3-Chloro-2-methyldienelactone => 3-Chloro-2-methylmaleylacetate. 3-Chloro-2-methyldienelactone + H2O <=> 3-Chloro-2-methylmaleylacetate (R09220, EC 3.1.1.45). Catalysed by carboxymethylenebutenolidase: ZZ6_0006, ZZ6_1195.
- 2-Chloro-5-methyl-cis-dienelactone => 2-Chloro-5-methylmaleylacetate. 2-Chloro-5-methyl-cis-dienelactone + H2O <=> 2-Chloro-5-methylmaleylacetate (R09222, EC 3.1.1.45). Catalysed by carboxymethylenebutenolidase: ZZ6_0006, ZZ6_1195.

Name of this pathway: Toluene degradation - Zymomonas mobilis subsp. mobilis ATCC 29191
KEGG pathway zmb00623
Class: Metabolism > Xenobiotics biodegradation and metabolism
